UMP biosynthesis I in an organism or community that the file does not name
Subsystem of SRR22360833_bin.13 (ParkinsonLab/Chicken_microbiome), a genome-scale metabolic model of an organism or community that the file does not name. It holds 5 reactions and 4 genes.

1. L-Glutamine amidohydrolase, EC 6.3.5.4
   H2O + L-Glutamine → NH3 + L-Glutamate  (cytosol)
   Genes: k141_179456_4726_3101

2. Orotidine-5'-phosphate:diphosphate phospho-alpha-D-ribosyl-transferase, EC 2.4.2.10
   PRPP + Orotate → H+ + PPi + Orotidylic acid  (cytosol)
   Genes: k141_88078_1612_1061

3. orotidine-5'-phosphate carboxy-lyase (UMP-forming), EC 4.1.1.23
   H+ + Orotidylic acid → CO2 + UMP  (cytosol)
   Genes: k141_88078_4151_3318

4. (S)-Dihydroorotate amidohydrolase, EC 3.5.2.3
   H2O + S-Dihydroorotate ⇌ H+ + N-Carbamoyl-L-aspartate  (cytosol)
   Genes: k141_88078_5383_4211

5. 5-fluorouridine monophosphate:diphosphate phospho-alpha-D-ribosyl-transferase, EC 2.4.2.10
   PRPP + 5-FU → PPi + 5-Fluorouridine monophosphate  (cytosol)
   Genes: k141_88078_1612_1061

Genes: k141_179456_4726_3101, k141_88078_4151_3318, k141_88078_1612_1061, k141_88078_5383_4211